Lysine biosynthesis in Corynebacterium urealyticum
Subsystem of 43771.9 (emmamglass/PATHGENN), a genome-scale metabolic model of Corynebacterium urealyticum. It holds 10 reactions and 15 genes.
The model file names no subsystems; reactions are grouped by the subsystem or pathway that their identifiers have in BiGG, VMH, KEGG or MetaCyc, so a group may be only a fragment of its pathway.
The model names genes by KEGG entries, such as ssr:SALIVB_0305. These are probably homologs, not this organism's own genes.

reaction | equation | compartment | EC | gene rule | PMID
rxn01973_c: N-Succinyl-LL-2,6-diaminoheptanedioate amidohydrolase | N-Succinyl-L-2,6-diaminopimelate + H2O <=> Succinate + LL-2,6-Diaminopimelate | cytosol | 3.5.1.18 | ssr:SALIVB_0305 | -
rxn27788_c: DAP-decarboxylase | meso-2,6-Diaminopimelate + H+ => L-Lysine + CO2 | cytosol | 4.1.1.20 | cur:cu0693 or caer:CSV91_01285 | -
rxn00510_c: N6-(L-1,3-Dicarboxypropyl)-L-Lysine:Nad+ Oxidoreductase (L-Lysine-Forming) | Saccharopine + H2O + NAD <=> NADH + 2-Oxoglutarate + L-Lysine + H+ | cytosol | 1.5.1.7 | msm:MSMEG_4632 | -
rxn03087_c: N-Succinyl-L-2,6-Diaminoheptanedioate:2-Oxoglutarate Amino-Transferase | N-Succinyl-L-2,6-diaminopimelate + 2-Oxoglutarate <=> N-Succinyl-L-2-amino-6-oxopimelate + L-Glutamate | cytosol | 2.6.1.17 | cur:cu1114 or crd:CRES_0728 | -
rxn17384_c: 2-Aminoadipic Aminotransferase | L-2-Aminoadipate + 2-Oxoglutarate <=> L-Glutamate + 2-Oxoadipate | cytosol | 2.6.1.39 | jag:GJA_900 | -
rxn27816_c: (S)-2,3,4,5-tetrahydropyridine-2,6-dicarboxylate:NAD(P)+ oxidoreductase | tetrahydrodipicolinate + NAD <=> Dihydrodipicolinate + NADH + H+ | cytosol | 1.3.1.26 | cur:cu0860 | -
rxn27815_c: (S)-2,3,4,5-tetrahydropyridine-2,6-dicarboxylate:NAD(P)+ oxidoreductase | NADP + tetrahydrodipicolinate <=> NADPH + H+ + Dihydrodipicolinate | cytosol | 1.3.1.26 | cur:cu0860 | -
rxn02011_c: Udp-N-Acetylmuramoyl-L-Alanyl-D-Glutamate:(L)-Meso-2,6-Diaminoheptanedioate Gamma-Ligase (Adp-Forming) | UDP-N-acetylmuramoyl-L-alanyl-D-glutamate + ATP + meso-2,6-Diaminopimelate => UDP-N-acetylmuramoyl-L-alanyl-D-gamma-glutamyl-meso-2-6-diaminopimelate + ADP + Phosphate + H+ | cytosol | 6.3.2.13 | smur:BWP33_05770 or cur:cu1210 | -
rxn13914_c: UDP-N-acetylmuramoyl-L-alanyl-D-glutamyl-meso-2,6-diaminopimeloyl-D-alanyl-D-alanine synthetase | Ala-Ala + ATP + UDP-N-acetylmuramoyl-L-alanyl-D-gamma-glutamyl-meso-2-6-diaminopimelate <=> ADP + Phosphate + H+ + UDP-N-acetylmuramoyl-L-alanyl-D-glutamyl-6-carboxy-L-lysyl-D-alanyl- D-alanine | cytosol | 6.3.2.10, 6.3.2.15 | net:Neut_0908 or hmo:HM1_1592 or peo:AS203_10030 or cur:cu1209 | -
rxn01991_c: meso-2,6-diaminoheptanedioate:NADP+ oxidoreductase (deaminating) | H2O + NADP + meso-2,6-Diaminopimelate <=> L-2-Amino-6-oxopimelate + NADPH + NH3 + H+ | cytosol | 1.4.1.16 | cur:cu1936 | -